One subsystem of AGORA2 Salmonella enterica subsp enterica serovar Javiana str CFSAN001992, a genome-scale metabolic model of Salmonella enterica subsp enterica serovar Javiana str CFSAN001992, version 2.01: 4 reactions and 4 genes.

1. (3S)-3-Hydroxyacyl-CoA:NAD+ oxidoreductase
   (Hydroxymethylphenyl)succinyl-CoA + NAD+ ⇌ Benzoylsuccinyl-CoA + H+ + NADH  (cytosol)
   Genes: SEEJ0720_RS39720 or SEEJ0720_RS37560

2. 3-Methylbenzaldehyde: NADP+ Oxidoreductase
   3-Methylbenzaldehyde + H2O + NADP+ ⇌ 2 H+ + m-toluate + NADPH  (cytosol)
   Genes: WP_001527909.1

3. benzaldehyde:NADP+ oxidoreductase
   Benzaldehyde + H2O + NADP+ ⇌ benzoate + 2 H+ + NADPH  (cytosol)
   Genes: WP_001527909.1

4. 4-Carboxymethyl-4-methylbut-2-en-1,4-olide methylmutase
   4-Methylmuconolactone ⇌ 3-Methylmuconolactone  (cytosol)
   Genes: WP_000098736.1

Subsystem: Toluene degradation